Lysine biosynthesis in an organism or community that the file does not name
Subsystem of model.sbml (mishakula-group/BioEMMA_article), a genome-scale metabolic model of an organism or community that the file does not name. It holds 11 reactions and 20 genes.
The model file names no subsystems; reactions are grouped by the subsystem or pathway that their identifiers have in BiGG, VMH, KEGG or MetaCyc, so a group may be only a fragment of its pathway.

- H2O + N-Succinyl-L-2,6-diaminopimelate <-> Succinate + LL-2,6-Diaminopimelate in the cytosol. N-Succinyl-LL-2,6-diaminoheptanedioate amidohydrolase (EC 3.5.1.18), encoded by eco:b2472 or scv:A4G25_08415.
- 2-Oxoglutarate + LL-2,6-Diaminopimelate -> H2O + L-Glutamate + H+ + tetrahydrodipicolinate in the cytosol. Ll-Dap Aminotransferase (EC 2.6.1.83), encoded by mhaz:BHR79_06720.
- 2-Oxoglutarate + N-Succinyl-L-2,6-diaminopimelate <-> L-Glutamate + N-Succinyl-L-2-amino-6-oxopimelate in the cytosol. N-Succinyl-L-2,6-Diaminoheptanedioate:2-Oxoglutarate Amino-Transferase (EC 2.6.1.17), encoded by eco:b3359.
- 2-Oxoglutarate + L-2-Aminoadipate <-> L-Glutamate + 2-Oxoadipate in the cytosol. 2-Aminoadipic Aminotransferase (EC 2.6.1.39), encoded by pprf:DPRO_0029 or pft:JBW_04222 or rhz:RHPLAN_47570 or mas:Mahau_2250 or ctm:Cabther_A1999.
- H2O + Succinyl-CoA + tetrahydrodipicolinate <-> CoA + N-Succinyl-L-2-amino-6-oxopimelate in the cytosol. Succinyl-Coa:2,3,4,5-Tetrahydropyridine-2,6-Dicarboxylate N-Succinyltransferase (EC 2.3.1.117), encoded by slau:SLA_1436 or eco:b0166.
- NADP + tetrahydrodipicolinate <-> NADPH + H+ + Dihydrodipicolinate in the cytosol. (S)-2,3,4,5-tetrahydropyridine-2,6-dicarboxylate:NAD(P)+ oxidoreductase (EC 1.3.1.26), encoded by eco:b0031.
- NAD + tetrahydrodipicolinate <-> NADH + H+ + Dihydrodipicolinate in the cytosol. (S)-2,3,4,5-tetrahydropyridine-2,6-dicarboxylate:NAD(P)+ oxidoreductase (EC 1.3.1.26), encoded by eco:b0031.
- LL-2,6-Diaminopimelate <-> meso-2,6-Diaminopimelate in the cytosol. DAPE (EC 5.1.1.7), encoded by eco:b3809.
- ATP + meso-2,6-Diaminopimelate + UDP-N-acetylmuramoyl-L-alanyl-D-glutamate -> ADP + Phosphate + H+ + UDP-N-acetylmuramoyl-L-alanyl-D-gamma-glutamyl-meso-2-6-diaminopimelate in the cytosol. Udp-N-Acetylmuramoyl-L-Alanyl-D-Glutamate:(L)-Meso-2,6-Diaminoheptanedioate Gamma-Ligase (Adp-Forming) (EC 6.3.2.13), encoded by eco:b0085.
- ATP + Ala-Ala + UDP-N-acetylmuramoyl-L-alanyl-D-gamma-glutamyl-meso-2-6-diaminopimelate <-> ADP + Phosphate + H+ + UDP-N-acetylmuramoyl-L-alanyl-D-glutamyl-6-carboxy-L-lysyl-D-alanyl- D-alanine in the cytosol. UDP-N-acetylmuramoyl-L-alanyl-D-glutamyl-meso-2,6-diaminopimeloyl-D-alanyl-D-alanine synthetase (EC 6.3.2.10, 6.3.2.15), encoded by net:Neut_0908 or halk:CUU95_12670 or eco:b0086 or hmo:HM1_1592.
- H+ + meso-2,6-Diaminopimelate -> CO2 + L-Lysine in the cytosol. DAP-decarboxylase (EC 4.1.1.20), encoded by eco:b2838 or barn:D1092_01045.